xyloglucan degradation II (exoglucanase) in Maribacter algarum (ex Zhang et al. 2020)
Subsystem of Maribacter_algarum (AuReMe/HoloInteract), a genome-scale metabolic model of Maribacter algarum (ex Zhang et al. 2020). It holds 5 reactions and 2 genes.

reaction | equation | compartment | EC | gene rule | PMID
RXN-12399: xyloglucan XLXG oligosaccharide β-galactosidase | XLXG xyloglucan oligosaccharide + H2O -> XXXG xyloglucan oligosaccharide + Galactose | cytosol | - | FEE95_RS13995 | -
RXN-19378: alpha-L-fucosidase | XXFG xyloglucan oligosaccharide + H2O -> XXLG xyloglucan oligosaccharide + L-fucopyranose | cytosol | - | FEE95_RS01000 | -
RXN-12398: xyloglucan XXLG oligosaccharide β-galactosidase | XXLG xyloglucan oligosaccharide + H2O -> XXXG xyloglucan oligosaccharide + Galactose | cytosol | - | FEE95_RS13995 | -
RXN-19379: alpha-L-fucosidase | XLFG xyloglucan oligosaccharide + H2O -> XLLG xyloglucan oligosaccharide + L-fucopyranose | cytosol | - | FEE95_RS01000 | -
RXN-12400: xyloglucan XLLG oligosaccharide β-galactosidase | XLLG xyloglucan oligosaccharide + 2 H2O -> XXXG xyloglucan oligosaccharide + 2 Galactose | cytosol | - | FEE95_RS13995 | -